One subsystem of AGORA 1.03 Prevotella denticola DSM20614, a genome-scale metabolic model of Prevotella denticola DSM20614: 3 reactions and 5 genes.

- carbon dioxide + glycolaldehyde → proton + 3-hydroxypyruvate in the cytosol. Glycoaldehyde:CO2 ligase, encoded by g.207238.CDS.2213.
- ATP + D-glycerate → D-Glycerate 2-phosphate + ADP + proton in the cytosol. Glycerate Kinase (EC 2.7.1.165, 2.7.1.31), encoded by g.207238.CDS.1742.
- 2-phosphonatoglycolate(3-) + Water → glycolate + hydrogenphosphate in the cytosol. Phosphoglycolate Phosphatase (EC 3.1.3.18), encoded by g.207238.CDS.711 or g.207238.CDS.932 or g.207238.CDS.900.

Genes: g.207238.CDS.2213, g.207238.CDS.1742, g.207238.CDS.711, g.207238.CDS.932, g.207238.CDS.900

Subsystem: Glyoxylate and dicarboxylate metabolism